Urea cycle in Clostridioides difficile ATCC 9689
Subsystem of AGORA2 Clostridioides difficile ATCC 9689, a genome-scale metabolic model of Clostridioides difficile ATCC 9689, version 2.01. It holds 8 reactions and 13 genes.

1. N-acetylglutamate synthase (ACGS), EC 2.3.1.1
   Acetyl-CoA + L-glutamate -> N-acetyl-L-glutamate(2-) + CoA + H+  (cytosol)
   Genes: 1121308.3.3431_19_1.peg or 1121308.3.3431_19_1.peg

2. Acetylornithine deacetylase, reversible (ACODAr), EC 3.5.1.14, 3.5.1.16
   N(2)-acetyl-L-ornithine + H2O <-> Acetate + Ornithine  (cytosol)
   Genes: 1121308.3.3429_8.peg

3. Glycine Amidinotransferase, Cytosolic (GLYAMDTRc), EC 2.1.4.1
   L-arginine + Glycine <-> guanidinoacetic acid + Ornithine  (cytosol)
   Genes: M018_RS0119940 or KNZ77_RS15355 [WP_003440006.1] or fsa [WP_003423115.1] or M018_RS0100140 or M018_RS0101305

4. ornithine carbamoyltransferase (OCBT), EC 2.1.3.3
   Carbamoyl phosphate + Ornithine <-> L-citrulline + H+ + phosphate  (cytosol)
   Genes: 1121308.3.3428_21.peg

5. Ornithine Decarboxylase (ORNDC), EC 4.1.1.17
   H+ + Ornithine -> CO2 + Putrescine  (cytosol)
   Genes: lysA [WP_009890169.1] or M018_RS0105235 or M018_RS0106280

6. Spermidine Synthase (SPMS), EC 2.5.1.16
   S-Adenosylmethioninamine + Putrescine -> 5-Methylthioadenosine + H+ + Spermidine  (cytosol)
   Genes: M018_RS0117325

7. N-acetyl-g-glutamyl-phosphate reductase (AGPR), EC 1.2.1.38
   2-acetamido-5-oxopentanoate + NADP+ + phosphate <-> N-acetyl-L-gamma-glutamyl phosphate(3-) + H+ + NADPH  (cytosol)
   Genes: 1121308.3.3430_5.peg

8. L-Glutamate 5-Semialdehyde Dehydratase (Spontaneous) (G5SADs)
   L-Glutamate 5-semialdehyde -> 1-Pyrroline-5-carboxylate + H2O + H+  (cytosol)

Genes: 1121308.3.3431_19_1.peg, 1121308.3.3429_8.peg, 1121308.3.3430_5.peg, M018_RS0119940, KNZ77_RS15355, fsa, M018_RS0100140, M018_RS0101305, 1121308.3.3428_21.peg, lysA, M018_RS0105235, M018_RS0106280, M018_RS0117325